Aspergillus_nidulans_FGSC_A4_GCF_000149205.2-O--119.93548155246953 (zoey-rw/soil_microbe_GEMs): Glycolysis / Gluconeogenesis
Organism: Aspergillus nidulans FGSC A4
10 reactions and 7 genes.
The model file names no subsystems; reactions are grouped by the subsystem or pathway that their identifiers have in BiGG, VMH, KEGG or MetaCyc, so a group may be only a fragment of its pathway.

- acetaldehyde + H+ + NADH(2-) <-> ethanol + NAD(1-) in the mitochondrion. ethanol:NAD+ oxidoreductase (1.1.1.1|1.1.1.71), encoded by XP_659665.1. KEGG R00754.
- H+ + NADH(2-) + pyruvate <-> (S)-lactate + NAD(1-) in the peroxisome. (S)-Lactate:NAD+ oxidoreductase (1.1.1.27), encoded by XP_663446.1. KEGG R00703.
- glycerone phosphate <-> D-glyceraldehyde 3-phosphate(2-) in the cytosol. D-glyceraldehyde-3-phosphate aldose-ketose-isomerase (5.3.1.1), encoded by XP_663512.1. KEGG R01015.
- D-glyceraldehyde 3-phosphate(2-) + NADP(3-) + phosphate -> 3-phosphonato-D-glyceroyl phosphate(4-) + H+ + NADPH(4-) in the cytosol. D-glyceraldehyde-3-phosphate:NADP+ oxidoreductase (phosphorylating) (1.2.1.13|1.2.1.59), no gene assigned. KEGG R01063.
- 3-phosphonato-D-glyceroyl phosphate(4-) + ADP(3-) <-> 3-phosphonato-D-glycerate(3-) + ATP(4-) in the cytosol. ATP:3-phospho-D-glycerate 1-phosphotransferase (2.7.2.3), encoded by XP_658850.1. KEGG R01512.
- 3-phosphonato-D-glycerate(3-) <-> 2-phosphonato-D-glycerate(3-) in the cytosol. D-phosphoglycerate 2.3-phosphomutase (5.4.2.11|5.4.2.12), encoded by XP_660663.1. KEGG R01518.
- alpha-D-glucose 6-phosphate(2-) <-> beta-D-fructofuranose 6-phosphate(2-) in the cytosol. D-Glucose 6-phosphate ketol-isomerase (5.3.1.9), encoded by XP_663641.1. KEGG R02740.
- alpha-D-glucose 6-phosphate(2-) <-> alpha-D-glucose 1-phosphate(2-) in the cytosol. D-Glucose 1-phosphate 1.6-phosphomutase (5.4.2.2|5.4.2.5), encoded by XP_662195.1. KEGG R00959.
- acetaldehyde + H+ + NADH(2-) <-> ethanol + NAD(1-) in the cytosol. ethanol:NAD+ oxidoreductase (1.1.1.1|1.1.1.71), encoded by XP_659665.1. KEGG R00754.
- (S)-lactate + NAD(1-) <-> H+ + NADH(2-) + pyruvate in the cytosol. (S)-Lactate:NAD+ oxidoreductase (1.1.1.27), encoded by XP_663446.1. KEGG R00703.

Genes: XP_659665.1, XP_663446.1, XP_658850.1, XP_663512.1, XP_663641.1, XP_660663.1, XP_662195.1